Terpenoid backbone biosynthesis in an organism or community that the file does not name
Subsystem of gapfilled_cpd00220_c0 (C-CoMP-STC/GEM-mit1002), a genome-scale metabolic model of an organism or community that the file does not name. It holds 9 reactions and 9 genes.
The model file names no subsystems; reactions are grouped by the subsystem or pathway that their identifiers have in BiGG, VMH, KEGG or MetaCyc, so a group may be only a fragment of its pathway.

reaction | equation | compartment | EC | gene rule | PMID
rxn03958_c0: 1-Deoxy-D-xylulose-5-phosphate isomeroreductase | NADP + 2-C-methyl-D-erythritol4-phosphate <=> NADPH + H+ + 1-deoxy-D-xylulose5-phosphate | cytosol | 1.1.1.267 | 984 | -
rxn01501_c0: (R)-Mevalonate:NADP+ oxidoreductase (CoA acylating) | 2 NADPH + 2 H+ + HMG-CoA => 2 NADP + CoA + Mevalonic acid | cytosol | 1.1.1.34 | 3531 or 776 | -
rxn08352_c0: 1-hydroxy-2-methyl-2-(E)-butenyl 4-diphosphate reductase (dmpp) | NADH + H+ + 1-Hydroxy-2-methyl-2-butenyl 4-diphosphate => H2O + NAD + DMAPP | cytosol | 1.17.1.2 | 2649 | -
rxn03907_c0: CTP: 2-C-Methyl-D-erythritol 4-phosphate cytidylyltransferase | CTP + 2-C-methyl-D-erythritol4-phosphate => PPi + 4--cytidine5-diphospho-2-C-methyl-D-erythritol | cytosol | 2.7.7.60 | 611 | -
rxn03908_c0: ATP:4-(Cytidine 5'-diphospho)-2-C-methyl-D-erythritol 2-phosphotransferase | ATP + 4--cytidine5-diphospho-2-C-methyl-D-erythritol => ADP + H+ + 2-phospho-4--cytidine5-diphospho-2-C-methyl-D-erythritol | cytosol | 2.7.1.148 | 1449 | -
rxn03910_c0: 2-Phospho-4-(cytidine 5'-diphospho)-2-C-methyl-D-erythritol CMP-lyase (cyclizing) | 2-phospho-4--cytidine5-diphospho-2-C-methyl-D-erythritol <=> CMP + 2-C-methyl-D-erythritol2-4-cyclodiphosphate | cytosol | 4.6.1.12 | 610 | -
rxn04113_c0: isopentenyl-diphosphate:NAD(P)+ oxidoreductase | NADPH + H+ + 1-Hydroxy-2-methyl-2-butenyl 4-diphosphate => H2O + NADP + Isopentenyldiphosphate | cytosol | 1.17.1.2 | 2649 | -
rxn01466_c0: Geranyl-diphosphate:isopentenyl-diphosphate geranyltrans-transferase | Isopentenyldiphosphate + Geranyldiphosphate => PPi + H+ + Farnesyldiphosphate | cytosol | 2.5.1.10 | 2602 | -
rxn09037_c0: (2E,6E)-farnesyl-diphosphate:isopentenyl-diphosphate farnesyltranstransferase (adding 5 isopentenyl units) | 5 Isopentenyldiphosphate + Farnesyldiphosphate => 5 PPi + 5 H+ + Farnesylfarnesylgeraniol | cytosol | 2.5.1.90 | 559 | -